NAD metabolism in Escherichia coli P12b
Subsystem of AGORA2 Escherichia coli P12b, a genome-scale metabolic model of Escherichia coli P12b, version 2.01. It holds 18 reactions and 15 genes.

- L-aspartate + H2O + O2 -> Hydrogen peroxide + Ammonium + Oxaloacetate in the cytosol. L-aspartate oxidase (EC 1.4.3.16), encoded by Escherichia_coli_P12b__.RAST.CDS.3009. MetaNetX MNXR81763.
- L-aspartate + Fumarate -> H+ + Iminoaspartate + Succinate in the cytosol. L-aspartate oxidase (EC 1.4.3.16), no gene assigned.
- Dihydroxyacetone phosphate + Iminoaspartate -> 2 H2O + phosphate + quinolinate(2-) in the cytosol. quinolinate synthase (EC 4.1.99.-), encoded by Escherichia_coli_P12b__.RAST.CDS.768. MetaNetX MNXR84092.
- 2 H+ + 5-Phospho-alpha-D-ribose 1-diphosphate + quinolinate(2-) -> CO2 + Nicotinate D-ribonucleotide + Diphosphate in the cytosol. Nicotinate-Nucleotide Diphosphorylase (Carboxylating) (EC 2.4.2.19), encoded by Escherichia_coli_P12b__.RAST.CDS.108. Rhea 12736; KEGG R03348; MetaNetX MNXR101980.
- ATP + H+ + Nicotinate D-ribonucleotide -> Deamino-NAD+ + Diphosphate in the cytosol. Nicotinate-Nucleotide Adenylyltransferase (EC 2.7.7.1, 2.7.7.18), encoded by Escherichia_coli_P12b__.RAST.CDS.665. Rhea 22863; KEGG R03005; MetaNetX MNXR101978.
- ATP + Deamino-NAD+ + Ammonium -> AMP + H+ + NAD+ + Diphosphate in the cytosol. NAD synthase (nh3) (EC 6.3.1.5, 6.3.5.1), encoded by Escherichia_coli_P12b__.RAST.CDS.1504. Rhea 21191; KEGG R00189; MetaNetX MNXR101897.
- 5,6-Dimethylbenzimidazole + Nicotinate D-ribonucleotide -> N1-(5-Phospho-alpha-D-ribosyl)-5,6-dimethylbenzimidazole + H+ + Nicotinate in the cytosol. Nicotinate-nucleotide dimethylbenzimidazole phosphoribosyltransferase (EC 2.4.2.21), encoded by Escherichia_coli_P12b__.RAST.CDS.1127. MetaNetX MNXR3837.
- H+ + Nicotinate + 5-Phospho-alpha-D-ribose 1-diphosphate -> Nicotinate D-ribonucleotide + Diphosphate in the cytosol. NAPRTase (EC 2.4.2.11), encoded by Escherichia_coli_P12b__.RAST.CDS.1009. MetaNetX MNXR101910.
- H2O + Nicotinate D-ribonucleotide -> Nicotinate D-ribonucleoside + phosphate in the cytosol. Nicotinate D-Ribonucleotide Phosphohydrolase (EC 3.1.3.-, 3.1.3.5), encoded by Escherichia_coli_P12b__.RAST.CDS.526. Rhea 30938; KEGG R03346; MetaNetX MNXR102027.
- H+ + Nicotinate + alpha-D-Ribose 1-phosphate <-> Nicotinate D-ribonucleoside + phosphate in the cytosol. nucleotide phosphatase (EC 2.4.2.1), encoded by Escherichia_coli_P12b__.RAST.CDS.5005. MetaNetX MNXR3856.
- L-aspartate + O2 -> Hydrogen peroxide + H+ + Iminoaspartate in the cytosol. L-aspartate oxidase (EC 1.4.3.16), encoded by Escherichia_coli_P12b__.RAST.CDS.3009. MetaNetX MNXR81767.
- ATP + NAD+ -> ADP + H+ + NADP+ in the cytosol. NAD Kinase (EC 2.7.1.23), encoded by Escherichia_coli_P12b__.RAST.CDS.3047. Rhea 18632; KEGG R00104; MetaNetX MNXR101882.
- dTTP + NAD+ -> dTDP + H+ + NADP+ in the cytosol. NAD kinase (dTTP) (EC 2.7.1.23), encoded by Escherichia_coli_P12b__.RAST.CDS.3047. MetaNetX MNXR94325.
- ATP + H+ + NMN -> NAD+ + Diphosphate in the cytosol. nicotinamide-nucleotide adenylyltransferase (EC 2.7.7.1, 2.7.7.18), encoded by Escherichia_coli_P12b__.RAST.CDS.5011. Rhea 21363; KEGG R00137; MetaNetX MNXR95841.
- ADP + H+ + NMN -> ATP + N-Ribosylnicotinamide in the cytosol. NMN phosphatase (EC 3.1.3.2), encoded by Escherichia_coli_P12b__.RAST.CDS.5011. MetaNetX MNXR4644.
- phosphate + N-Ribosylnicotinamide <-> H+ + Nicotinamide + alpha-D-Ribose 1-phosphate in the cytosol. Purine-Nucleoside Phosphorylase (EC 2.4.2.-, 2.4.2.1), encoded by Escherichia_coli_P12b__.RAST.CDS.5005. KEGG R02294; MetaNetX MNXR103048.
- H2O + Nicotinamide -> Nicotinate + Ammonium in the cytosol. nicotinamidase (EC 3.5.1.19), encoded by Escherichia_coli_P12b__.RAST.CDS.1472. MetaNetX MNXR83458.
- NAD+ + NADPH <-> NADH + NADP+ in the cytosol. NAD(P) transhydrogenase (B-specific) (EC 1.6.1.1), encoded by Escherichia_coli_P12b__.RAST.CDS.4573 or Escherichia_coli_P12b__.RAST.CDS.1656 or Escherichia_coli_P12b__.RAST.CDS.1657. MetaNetX MNXR3771.

Genes: Escherichia_coli_P12b__.RAST.CDS.3009, Escherichia_coli_P12b__.RAST.CDS.3047, Escherichia_coli_P12b__.RAST.CDS.1504, Escherichia_coli_P12b__.RAST.CDS.1009, Escherichia_coli_P12b__.RAST.CDS.5011, Escherichia_coli_P12b__.RAST.CDS.1472, Escherichia_coli_P12b__.RAST.CDS.665, Escherichia_coli_P12b__.RAST.CDS.1127, Escherichia_coli_P12b__.RAST.CDS.108, Escherichia_coli_P12b__.RAST.CDS.5005, Escherichia_coli_P12b__.RAST.CDS.526, Escherichia_coli_P12b__.RAST.CDS.768, Escherichia_coli_P12b__.RAST.CDS.4573, Escherichia_coli_P12b__.RAST.CDS.1656, Escherichia_coli_P12b__.RAST.CDS.1657